One subsystem of MegaModel for ASV04297 from 2 GCFs (ModelSEED/ProjectNotebooks), a genome-scale metabolic model of an organism or community that the file does not name: 20 reactions and 23 genes.
The model file names no subsystems; reactions are grouped by the subsystem or pathway that their identifiers have in BiGG, VMH, KEGG or MetaCyc, so a group may be only a fragment of its pathway.

- Carbamoyl phosphate + L-aspartate -> N-Carbamoyl-L-aspartate + H+ + phosphate in the cytosol. aspartate carbamoyltransferase (EC 2.1.3.2), encoded by AYP72_RS07095.
- (S)-dihydroorotate + H2O <-> N-Carbamoyl-L-aspartate + H+ in the cytosol. Dihydroorotase (EC 3.5.2.3), encoded by AYP72_RS07090.
- ATP + L-glutamine + H2O + UTP -> ADP + CTP + L-glutamate + 2 H+ + phosphate in the cytosol. CTP Synthase (Glutamine) (EC 6.3.4.2), encoded by AYP72_RS02770.
- (S)-dihydroorotate + Ubiquinone-8 -> Orotate + Ubiquinol-8 in the cytosol. dihydoorotic acid dehydrogenase (quinone8) (EC 1.3.5.2), encoded by AYP72_RS07075 and unknown gene.
- (S)-dihydroorotate + Menaquinone 8 -> Menaquinol 8 + Orotate in the cytosol. dihydroorotic acid (menaquinone-8) (EC 1.3.5.2), encoded by unknown gene and AYP72_RS07075.
- L-glutamine + H2O + 5-Phospho-alpha-D-ribose 1-diphosphate -> 5-Phospho-beta-D-ribosylamine + L-glutamate + Diphosphate in the cytosol. Glutamine Phosphoribosyldiphosphate Amidotransferase (EC 2.4.2.14), encoded by AYP72_RS04060.
- Orotidine 5-phosphate + H+ -> CO2 + UMP in the cytosol. Orotidine-5-Phosphate Decarboxylase (EC 4.1.1.23), encoded by AYP72_RS07070.
- 5-amino-1-(5-phospho-D-ribosyl)imidazole-4-carboxylate + L-aspartate + ATP -> (S)-2-[5-Amino-1-(5-phospho-D-ribosyl)imidazole-4-carboxamido]succinate + ADP + H+ + phosphate in the cytosol. phosphoribosylaminoimidazolesuccinocarboxamide synthase (EC 6.3.2.6), encoded by AYP72_RS04040.
- (S)-2-[5-Amino-1-(5-phospho-D-ribosyl)imidazole-4-carboxamido]succinate <-> 5-Amino-1-(5-Phospho-D-ribosyl)imidazole-4-carboxamide + Fumarate in the cytosol. adenylosuccinate lyase (EC 4.3.2.2), encoded by AYP72_RS04020.
- 10-Formyltetrahydrofolate + 5-Amino-1-(5-Phospho-D-ribosyl)imidazole-4-carboxamide <-> 5-Formamido-1-(5-phospho-D-ribosyl)imidazole-4-carboxamide + 5,6,7,8-Tetrahydrofolate in the cytosol. Phosphoribosylaminoimidazolecarboxamide Formyltransferase (EC 2.1.2.3), encoded by AYP72_RS04075 and AYP72_RS04075.
- H2O + IMP <-> 5-Formamido-1-(5-phospho-D-ribosyl)imidazole-4-carboxamide in the cytosol. IMP Cyclohydrolase (EC 2.1.2.3, 3.5.4.10), encoded by AYP72_RS04075 and AYP72_RS04075.
- N6-(1,2-Dicarboxyethyl)-AMP <-> Fumarate + AMP in the cytosol. adenylsuccinate lyase (EC 4.3.2.2), encoded by AYP72_RS04020.
- ATP + N2-Formyl-N1-(5-phospho-D-ribosyl)glycinamide + L-glutamine + H2O -> ADP + 2-(Formamido)-N1-(5-phospho-D-ribosyl)acetamidine + L-glutamate + H+ + phosphate in the cytosol. Phosphoribosylformylglycinamidine Synthase (EC 6.3.5.3), encoded by AYP72_RS04055 and AYP72_RS04050 and AYP72_RS04045.
- 2-(Formamido)-N1-(5-phospho-D-ribosyl)acetamidine + ATP -> ADP + 5-amino-1-(5-phospho-D-ribosyl)imidazole + 2 H+ + phosphate in the cytosol. phosphoribosylaminoimidazole synthase (EC 6.3.3.1), encoded by AYP72_RS04065.
- alpha-D-Ribose 5-phosphate + uracil <-> Pseudouridine 5-phosphate + H2O in the cytosol. yUMP synthetase (EC 4.2.1.70), encoded by (AYP72_RS03700 and AYP72_RS06675) or (AYP72_RS01615 and unknown genes and AYP72_RS07110 and unknown gene and AYP72_RS06400).
- L-aspartate + IMP + GTP -> GDP + N6-(1,2-Dicarboxyethyl)-AMP + 2 H+ + phosphate in the cytosol. Adenylosuccinate Synthase (EC 6.3.4.4), encoded by AYP72_RS08910.
- dATP + GMP <-> dADP + GDP in the cytosol. guanylate kinase (GMPdATP) (EC 2.7.4.8), encoded by AYP72_RS02540.
- GMP + 2 H+ + NADPH -> IMP + NADP+ + Ammonium in the cytosol. GMP Reductase (EC 1.7.1.7), encoded by AYP72_RS08345.
- H2O + IMP + NAD+ -> H+ + NADH + Xanthosine 5-phosphate in the cytosol. IMP Dehydrogenase (EC 1.1.1.205), encoded by AYP72_RS05200.
- Xanthosine 5-phosphate + ATP + L-glutamine + H2O -> AMP + L-glutamate + GMP + 2 H+ + Diphosphate in the cytosol. GMP Synthase (EC 6.3.5.2), encoded by AYP72_RS05170.

Subsystem: Purine and Pyrimidine Biosynthesis